Cardiolipin Biosynthesis CL(i-14:0/a-13:0/i-20:0/i-18:0) (SMP0061095, PW062046)

Organism: Homo sapiens
Category: Disease

Summary:
Cardiolipin (CL) is an important component of the inner mitochondrial membrane where it constitutes about 20% of the total lipid composition. It is essential for the optimal function of numerous enzymes that are involved in mitochondrial energy metabolism. (Wikipedia) Cardiolipin biosynthesis occurs mainly in the mitochondria, but there also exists an alternative synthesis route for CDP-diacylglycerol that takes place in the endoplasmic reticulum. This second route may supplement this pathway. All membrane-localized enzymes are coloured dark green in the image. First, dihydroxyacetone phosphate (or glycerone phosphate) from glycolysis is used by the cytosolic enzyme glycerol-3-phosphate dehydrogenase [NAD(+)] to synthesize sn-glycerol 3-phosphate. Second, the mitochondrial outer membrane enzyme glycerol-3-phosphate acyltransferase esterifies an acyl-group to the sn-1 position of sn-glycerol 3-phosphate to form 1-acyl-sn-glycerol 3-phosphate (lysophosphatidic acid or LPA). Third, the enzyme 1-acyl-sn-glycerol-3-phosphate acyltransferase converts LPA into phosphatidic acid (PA or 1,2-diacyl-sn-glycerol 3-phosphate) by esterifying an acyl-group to the sn-2 position of the glycerol backbone. PA is then transferred to the inner mitochondrial membrane to continue cardiolipin synthesis. Fourth, magnesium-dependent phosphatidate cytidylyltransferase catalyzes the conversion of PA into CDP-diacylglycerol. Fifth, CDP-diacylglycerol--glycerol-3-phosphate 3-phosphatidyltransferase synthesizes phosphatidylglycerophosphate (PGP). Sixth, phosphatidylglycerophosphatase and protein-tyrosine phosphatase dephosphorylates PGP to form phosphatidylglycerol (PG). Last, cardiolipin synthase catalyzes the synthesis of cardiolipin by transferring a phosphatidyl group from a second CDP-diacylglycerol to PG. It requires a divalent metal cation cofactor. Newly synthesized cardiolipins undergo remodeling, a process carried out by the enzyme tafazzin. A mutated tafazzin gene disrupts this post-synthetic remodeling and causes Barth syndrome (BTHS), an X-linked human disease (PMID: 16973164). BTHS patients seem to lack acyl specificity and consequently, many potential cardiolipin species can exist (PMID: 16226238).

Reactions and transport:
1. NADH + Dihydroxyacetone phosphate + Hydrogen Ion => NAD + Glycerol 3-phosphate; catalyst: Glycerol-3-phosphate dehydrogenase [NAD(+)], cytoplasmic (GPD1)
2. Isotetradecanoyl-CoA + Glycerol 3-phosphate => Coenzyme A + LPA(i-14:0/0:0); catalyst: Glycerol-3-phosphate acyltransferase 1, mitochondrial (GPAM)
3. LPA(i-14:0/0:0) + Anteisotridecanoyl-CoA => Coenzyme A + PA(i-14:0/a-13:0); catalyst: 1-acyl-sn-glycerol-3-phosphate acyltransferase epsilon (AGPAT5)
4. Cytidine triphosphate + PA(i-14:0/a-13:0) => CDP-DG(i-14:0/a-13:0) + Pyrophosphate; catalyst: Phosphatidate cytidylyltransferase 2 (CDS2); EC 2.7.7.41
5. CDP-DG(i-14:0/a-13:0) + Glycerol 3-phosphate => Cytidine monophosphate + PGP(i-14:0/a-13:0); catalyst: CDP-diacylglycerol--glycerol-3-phosphate 3-phosphatidyltransferase, mitochondrial (PGS1); EC 2.7.8.5
6. Water + PGP(i-14:0/a-13:0) => PG(i-14:0/a-13:0) + Phosphate; catalyst: Phosphatidylglycerophosphatase and protein-tyrosine phosphatase 1 (PTPMT1)
7. CDP-DG(i-20:0/i-18:0) + PG(i-14:0/a-13:0) => Cytidine monophosphate + CL(i-14:0/a-13:0/i-20:0/i-18:0); catalyst: Cardiolipin synthase (CRLS1)

Linked pathways:
Glycolysis via Dihydroxyacetone phosphate

Proteins:
Phosphatidate cytidylyltransferase 2 (CDS2, O95674); Cardiolipin synthase (CRLS1, Q9UJA2); CDP-diacylglycerol--glycerol-3-phosphate 3-phosphatidyltransferase, mitochondrial (PGS1, Q32NB8); Glycerol-3-phosphate acyltransferase 1, mitochondrial (GPAM, Q9HCL2); Glycerol-3-phosphate dehydrogenase [NAD(+)], cytoplasmic (GPD1, P21695); Phosphatidylglycerophosphatase and protein-tyrosine phosphatase 1 (PTPMT1, Q8WUK0); 1-acyl-sn-glycerol-3-phosphate acyltransferase epsilon (AGPAT5, Q9NUQ2)

Metabolites:
Anteisotridecanoyl-CoA; CDP-DG(i-14:0/a-13:0); CDP-DG(i-20:0/i-18:0); CL(i-14:0/a-13:0/i-20:0/i-18:0); Coenzyme A; Cytidine monophosphate; Cytidine triphosphate; Dihydroxyacetone phosphate; Glycerol 3-phosphate; Hydrogen Ion; Isotetradecanoyl-CoA; LPA(i-14:0/0:0); NAD; NADH; PA(i-14:0/a-13:0); PG(i-14:0/a-13:0); PGP(i-14:0/a-13:0); Phosphate; Pyrophosphate; Water

References:
PMID 16678169, PMID 21173190, PMID 22409430, PMID 18238778, PMID 16460752, PMID 24549054, PMID 7772607, PMID 14702039, PMID 17974005